Pathway: Oxidative phosphorylation - Herbaspirillum seropedicae Z67
KEGG pathway hsz00190
Organism: Herbaspirillum seropedicae Z67 (Prokaryotes > Bacteria > Betaproteobacteria > Herbaspirillum)
The steps and any description are KEGG's general ones. This genome's genes are matched to them by orthology.
Class: Metabolism > Energy metabolism

Reactions:
- Succinate + Quinone => Fumarate + Hydroquinone. Quinone + Succinate <=> Hydroquinone + Fumarate (R02164, EC 1.3.5.1). Catalysed by succinate dehydrogenase flavoprotein subunit: ACP92_14900; succinate dehydrogenase iron-sulfur subunit: sdhB (ACP92_14895); succinate dehydrogenase cytochrome b subunit: ACP92_14910; succinate dehydrogenase membrane anchor subunit: ACP92_14905.
- Ubiquinone + NADH + H+ => Ubiquinol + NAD+. Ubiquinone + NADH + H+ + 4 H+ <=> Ubiquinol + NAD+ + 4 H+ (R11945, EC 7.1.1.2). Catalysed by NADH-quinone oxidoreductase subunit A: ACP92_08810; NADH-quinone oxidoreductase subunit B: ACP92_08815; NADH-quinone oxidoreductase subunit C: ACP92_08820; NADH-quinone oxidoreductase subunit D: ACP92_08825; NADH-quinone oxidoreductase subunit E: ACP92_08830; NADH-quinone oxidoreductase subunit F: ACP92_08835; NADH-quinone oxidoreductase subunit G: ACP92_08840; NADH-quinone oxidoreductase subunit H: ACP92_08845; NADH-quinone oxidoreductase subunit I: ACP92_08850; NADH-quinone oxidoreductase subunit J: ACP92_08855; NADH-quinone oxidoreductase subunit K: ACP92_08860; NADH-quinone oxidoreductase subunit L: ACP92_08865; NADH-quinone oxidoreductase subunit M: ACP92_08870; NADH-quinone oxidoreductase subunit N: ACP92_08875.

Other genes on the map:
- ACP92_08750: pyridine nucleotide-disulfide oxidoreductase [K03885; EC 1.6.5.9]
- ACP92_20225: ubiquinol-cytochrome C reductase [K00411; EC 7.1.1.8]
- ACP92_20220: cytochrome B [K00412]
- ACP92_20215: cytochrome C [K00413]
- ACP92_20725: protoheme IX farnesyltransferase [K02257; EC 2.5.1.141]
- ACP92_12300: cytochrome O ubiquinol oxidase [K02300]
- ACP92_20750: MFS transporter [K02276; EC 7.1.1.9]
- ACP92_11555: cytochrome C oxidase subunit III [K02276; EC 7.1.1.9]
- ACP92_20765: cytochrome oxidase subunit I [K02274; EC 7.1.1.9]
- ACP92_11560: cytochrome C oxidase [K15408; EC 7.1.1.9]
- ACP92_11565: cytochrome c oxidase polypeptide II transmembrane protein [K02275; EC 7.1.1.9]
- ACP92_20770: cytochrome C oxidase subunit II [K02275; EC 7.1.1.9]
- ACP92_20760: cytochrome C oxidase assembly protein [K02258]
- ACP92_20730: cytochrome C oxidase subunit I [K02259; EC 1.17.99.9]
- ACP92_16055: cbb3-type cytochrome c oxidase subunit I [K00404; EC 7.1.1.9]
- ACP92_16050: cbb3-type cytochrome c oxidase subunit II [K00405]
- ACP92_16045: cytochrome oxidase [K00407]
- ACP92_16040: cytochrome Cbb3 [K00406]
- ACP92_12305: cytochrome o ubiquinol oxidase subunit III [K02299]
- ACP92_12310: cytochrome o ubiquinol oxidase subunit I [K02298; EC 7.1.1.3]
- ACP92_12315: cytochrome O ubiquinol oxidase [K02297; EC 7.1.1.3]
- ACP92_15335: cytochrome d terminal oxidase subunit 1 [K00425; EC 7.1.1.7]
- ACP92_15340: cytochrome d ubiquinol oxidase subunit 2 [K00426; EC 7.1.1.7]
- ACP92_15345: membrane protein [K00424; EC 7.1.1.7]
- ACP92_05535: cytochrome C' [K08738]
- ACP92_23090: cytochrome C [K08738]
- ACP92_21795: ATP F0F1 synthase subunit alpha [K02111; EC 7.1.2.2, 7.2.2.1]
- ACP92_21785: ATP synthase F0F1 subunit beta [K02112; EC 7.1.2.2, 7.2.2.1]
- ACP92_21790: ATP F0F1 synthase subunit gamma [K02115]
- ACP92_21800: ATP synthase F0F1 subunit delta [K02113]
- ACP92_21780: ATP synthase subunit epsilon [K02114]
- ACP92_21815: ATP synthase F0F1 subunit A [K02108]
- ACP92_21805: ATP synthase subunit B [K02109]
- ACP92_21810: ATP synthase F0F1 subunit C [K02110]
- ACP92_14635: inorganic pyrophosphatase [K01507; EC 3.6.1.1]
- ACP92_06300: polyphosphate kinase [K00937; EC 2.7.4.1]
- ACP92_18910: polyphosphate kinase [K22468; EC 2.7.4.34]

Modules complete in this genome:
- Cytochrome c oxidase, cbb3-type (M00156)
- Cytochrome bd ubiquinol oxidase (M00153)
- NADH:quinone oxidoreductase, prokaryotes (M00144)
- Succinate dehydrogenase, prokaryotes (M00149)
- Cytochrome bc1 complex respiratory unit (M00151)
- Cytochrome c oxidase, prokaryotes (M00155)
- Cytochrome o ubiquinol oxidase (M00417)
- F-type ATPase, prokaryotes and chloroplasts (M00157)
